C5-Branched dibasic acid metabolism - Ensifer adhaerens Casida A
KEGG pathway eah00660
Organism: Ensifer adhaerens Casida A (Prokaryotes > Bacteria > Alphaproteobacteria > Ensifer)
The steps and any description are KEGG's general ones. This genome's genes are matched to them by orthology.
Class: Metabolism > Carbohydrate metabolism

## Isoleucine biosynthesis, pyruvate => 2-oxobutanoate (module M00535, partly present)
1. Pyruvate => (R)-2-Methylmalate. Reaction R07399. No gene is listed for this step.
2. (R)-2-Methylmalate <=> 2-Methylmaleate. (R)-2-Methylmalate <=> 2-Methylmaleate + H2O (R03896, EC 4.2.1.35). Catalysed by 3-isopropylmalate/(R)-2-methylmalate dehydratase large subunit: FA04_17020; 3-isopropylmalate/(R)-2-methylmalate dehydratase small subunit: FA04_16900.
3. 2-Methylmaleate <=> D-erythro-3-Methylmalate. 2-Methylmaleate + H2O <=> D-erythro-3-Methylmalate (R03898, EC 4.2.1.35). Catalysed by 3-isopropylmalate/(R)-2-methylmalate dehydratase large subunit: FA04_17020; 3-isopropylmalate/(R)-2-methylmalate dehydratase small subunit: FA04_16900.
4. D-erythro-3-Methylmalate <=> 2-Oxobutanoate. 2-Oxobutanoate + CO2 + NADH + H+ <=> D-erythro-3-Methylmalate + NAD+ (R00994, EC 1.1.1.85). Catalysed by 3-isopropylmalate dehydrogenase: FA04_17560, FA04_27180, FA04_30365.

## Further reactions
Pyruvate => Parapyruvate. Parapyruvate <=> 2 Pyruvate (R00008, EC 4.1.3.17). Catalysed by 4-hydroxy-4-methyl-2-oxoglutarate aldolase: FA04_24640.
Pyruvate => (S)-2-Acetolactate. (S)-2-Acetolactate + CO2 <=> 2 Pyruvate (R00226, EC 2.2.1.6). Catalysed by acetolactate synthase I/II/III large subunit: FA04_01005, FA04_10110, FA04_10520, FA04_11095; acetolactate synthase I/III small subunit: FA04_10515.
Itaconate <=> Itaconyl-CoA. ATP + Itaconate + CoA <=> ADP + Orthophosphate + Itaconyl-CoA (R02404, EC 6.2.1.5). Catalysed by succinyl-CoA synthetase alpha subunit: FA04_16585; succinyl-CoA synthetase beta subunit: FA04_16590.

## Compounds on the reference map, across all species
Pyruvate; Acetyl-CoA; L-Glutamate; 2-Oxoglutarate; Acetate; Glyoxylate; Propanoyl-CoA; 2-Oxobutanoate; cis-Aconitate; Itaconate; Itaconyl-CoA; 4-Methylene-L-glutamate; (R)-Acetoin; (3S)-Citramalyl-CoA; 4-Methylene-L-glutamine; Mesaconate; 2-Methylmaleate; trans-Aconitate; (R)-2-Methylmalate; (S)-2-Methylmalate; 2-Hydroxyglutarate; Propanoyl phosphate; L-threo-3-Methylaspartate; (S)-2-Acetolactate; L-erythro-3-Methylmalyl-CoA; 2-Methylfumaryl-CoA; L-threo-3-Methylmalate; Methyloxaloacetate; D-threo-3-Methylmalate; D-erythro-3-Methylmalate; Parapyruvate; 4-Hydroxy-4-methylglutamate; 4-Methylene-2-oxoglutarate; 4-Methyl-L-glutamate; 2-Hydroxyparaconate

## Related pathways
Glycolysis / Gluconeogenesis; Citrate cycle (TCA cycle); Alanine, aspartate and glutamate metabolism; Valine, leucine and isoleucine biosynthesis; Pyruvate metabolism; Propanoate metabolism; Nicotinate and nicotinamide metabolism
